Acyl-CoA hydrolysis in Homo sapiens (part 2 of 2)
Subsystem of ecModel (SysBioChalmers/EnzymeConstrained_humanModels), a genome-scale metabolic model of Homo sapiens. It holds 302 reactions and 6 genes.

- 8.4175e-07 prot_Q8N9L9 [extracellular] + pmet_HMR_0320 [cytosol] → cis-erucic acid [cytosol] + CoA [cytosol] + H+ [cytosol]. (No3), encoded by ACOT4.
- 8.4175e-07 prot_Q86TX2 [extracellular] + pmet_HMR_0320 [cytosol] → cis-erucic acid [cytosol] + CoA [cytosol] + H+ [cytosol]. (No4), encoded by ACOT1.
- (11Z)-docosenoyl-CoA + H2O → pmet_HMR_0324 in the cytosol. (arm), encoded by ACOT7 or ACOT2 or ACOT4 or ACOT1.
- 8.4175e-07 prot_O00154 [extracellular] + pmet_HMR_0324 [cytosol] → cis-cetoleic acid [cytosol] + CoA [cytosol] + H+ [cytosol]. (No1), encoded by ACOT7.
- 8.4175e-07 prot_P49753 [extracellular] + pmet_HMR_0324 [cytosol] → cis-cetoleic acid [cytosol] + CoA [cytosol] + H+ [cytosol]. (No2), encoded by ACOT2.
- 8.4175e-07 prot_Q8N9L9 [extracellular] + pmet_HMR_0324 [cytosol] → cis-cetoleic acid [cytosol] + CoA [cytosol] + H+ [cytosol]. (No3), encoded by ACOT4.
- 8.4175e-07 prot_Q86TX2 [extracellular] + pmet_HMR_0324 [cytosol] → cis-cetoleic acid [cytosol] + CoA [cytosol] + H+ [cytosol]. (No4), encoded by ACOT1.
- H2O + tricosanoyl-CoA → pmet_HMR_0328 in the cytosol. (arm), encoded by ACOT7 or ACOT2 or ACOT4 or ACOT1.
- 8.4175e-07 prot_O00154 [extracellular] + pmet_HMR_0328 [cytosol] → CoA [cytosol] + H+ [cytosol] + tricosanoic acid [cytosol]. (No1), encoded by ACOT7.
- 8.4175e-07 prot_P49753 [extracellular] + pmet_HMR_0328 [cytosol] → CoA [cytosol] + H+ [cytosol] + tricosanoic acid [cytosol]. (No2), encoded by ACOT2.
- 8.4175e-07 prot_Q8N9L9 [extracellular] + pmet_HMR_0328 [cytosol] → CoA [cytosol] + H+ [cytosol] + tricosanoic acid [cytosol]. (No3), encoded by ACOT4.
- 8.4175e-07 prot_Q86TX2 [extracellular] + pmet_HMR_0328 [cytosol] → CoA [cytosol] + H+ [cytosol] + tricosanoic acid [cytosol]. (No4), encoded by ACOT1.
- H2O + tetracosanoyl-CoA → pmet_HMR_0332 in the cytosol. (arm), encoded by ACOT7 or ACOT2 or ACOT4 or ACOT1.
- 8.4175e-07 prot_O00154 [extracellular] + pmet_HMR_0332 [cytosol] → CoA [cytosol] + H+ [cytosol] + lignocerate [cytosol]. (No1), encoded by ACOT7.
- 8.4175e-07 prot_P49753 [extracellular] + pmet_HMR_0332 [cytosol] → CoA [cytosol] + H+ [cytosol] + lignocerate [cytosol]. (No2), encoded by ACOT2.
- 8.4175e-07 prot_Q8N9L9 [extracellular] + pmet_HMR_0332 [cytosol] → CoA [cytosol] + H+ [cytosol] + lignocerate [cytosol]. (No3), encoded by ACOT4.
- 8.4175e-07 prot_Q86TX2 [extracellular] + pmet_HMR_0332 [cytosol] → CoA [cytosol] + H+ [cytosol] + lignocerate [cytosol]. (No4), encoded by ACOT1.
- (15Z)-tetracosenoyl-CoA + H2O → pmet_HMR_0338 in the cytosol. (arm), encoded by ACOT7 or ACOT2 or ACOT4 or ACOT1.
- 8.4175e-07 prot_O00154 [extracellular] + pmet_HMR_0338 [cytosol] → CoA [cytosol] + H+ [cytosol] + nervonic acid [cytosol]. (No1), encoded by ACOT7.
- 8.4175e-07 prot_P49753 [extracellular] + pmet_HMR_0338 [cytosol] → CoA [cytosol] + H+ [cytosol] + nervonic acid [cytosol]. (No2), encoded by ACOT2.
- 8.4175e-07 prot_Q8N9L9 [extracellular] + pmet_HMR_0338 [cytosol] → CoA [cytosol] + H+ [cytosol] + nervonic acid [cytosol]. (No3), encoded by ACOT4.
- 8.4175e-07 prot_Q86TX2 [extracellular] + pmet_HMR_0338 [cytosol] → CoA [cytosol] + H+ [cytosol] + nervonic acid [cytosol]. (No4), encoded by ACOT1.
- H2O + hexacosanoyl-CoA → pmet_HMR_0342 in the cytosol. (arm), encoded by ACOT7 or ACOT2 or ACOT4 or ACOT1.
- 8.4175e-07 prot_O00154 [extracellular] + pmet_HMR_0342 [cytosol] → cerotic acid [cytosol] + CoA [cytosol] + H+ [cytosol]. (No1), encoded by ACOT7.
- 8.4175e-07 prot_P49753 [extracellular] + pmet_HMR_0342 [cytosol] → cerotic acid [cytosol] + CoA [cytosol] + H+ [cytosol]. (No2), encoded by ACOT2.
- 8.4175e-07 prot_Q8N9L9 [extracellular] + pmet_HMR_0342 [cytosol] → cerotic acid [cytosol] + CoA [cytosol] + H+ [cytosol]. (No3), encoded by ACOT4.
- 8.4175e-07 prot_Q86TX2 [extracellular] + pmet_HMR_0342 [cytosol] → cerotic acid [cytosol] + CoA [cytosol] + H+ [cytosol]. (No4), encoded by ACOT1.
- H2O + hexacosenoyl-CoA → pmet_HMR_0346 in the cytosol. (arm), encoded by ACOT7 or ACOT2 or ACOT4 or ACOT1.
- 8.4175e-07 prot_O00154 [extracellular] + pmet_HMR_0346 [cytosol] → CoA [cytosol] + H+ [cytosol] + ximenic acid [cytosol]. (No1), encoded by ACOT7.
- 8.4175e-07 prot_P49753 [extracellular] + pmet_HMR_0346 [cytosol] → CoA [cytosol] + H+ [cytosol] + ximenic acid [cytosol]. (No2), encoded by ACOT2.
- 8.4175e-07 prot_Q8N9L9 [extracellular] + pmet_HMR_0346 [cytosol] → CoA [cytosol] + H+ [cytosol] + ximenic acid [cytosol]. (No3), encoded by ACOT4.
- 8.4175e-07 prot_Q86TX2 [extracellular] + pmet_HMR_0346 [cytosol] → CoA [cytosol] + H+ [cytosol] + ximenic acid [cytosol]. (No4), encoded by ACOT1.
- H2O + linolenoyl-CoA → pmet_HMR_0350 in the cytosol. (arm), encoded by ACOT7 or ACOT2 or ACOT4 or ACOT1.
- 8.4175e-07 prot_O00154 [extracellular] + pmet_HMR_0350 [cytosol] → CoA [cytosol] + H+ [cytosol] + linolenate [cytosol]. (No1), encoded by ACOT7.
- 8.4175e-07 prot_P49753 [extracellular] + pmet_HMR_0350 [cytosol] → CoA [cytosol] + H+ [cytosol] + linolenate [cytosol]. (No2), encoded by ACOT2.
- 8.4175e-07 prot_Q8N9L9 [extracellular] + pmet_HMR_0350 [cytosol] → CoA [cytosol] + H+ [cytosol] + linolenate [cytosol]. (No3), encoded by ACOT4.
- 8.4175e-07 prot_Q86TX2 [extracellular] + pmet_HMR_0350 [cytosol] → CoA [cytosol] + H+ [cytosol] + linolenate [cytosol]. (No4), encoded by ACOT1.
- (6Z,9Z,12Z,15Z)-octadecatetraenoyl-CoA + H2O → pmet_HMR_0354 in the cytosol. (arm), encoded by ACOT7 or ACOT2 or ACOT4 or ACOT1.
- 8.4175e-07 prot_O00154 [extracellular] + pmet_HMR_0354 [cytosol] → CoA [cytosol] + H+ [cytosol] + stearidonic acid [cytosol]. (No1), encoded by ACOT7.
- 8.4175e-07 prot_P49753 [extracellular] + pmet_HMR_0354 [cytosol] → CoA [cytosol] + H+ [cytosol] + stearidonic acid [cytosol]. (No2), encoded by ACOT2.
- 8.4175e-07 prot_Q8N9L9 [extracellular] + pmet_HMR_0354 [cytosol] → CoA [cytosol] + H+ [cytosol] + stearidonic acid [cytosol]. (No3), encoded by ACOT4.
- 8.4175e-07 prot_Q86TX2 [extracellular] + pmet_HMR_0354 [cytosol] → CoA [cytosol] + H+ [cytosol] + stearidonic acid [cytosol]. (No4), encoded by ACOT1.
- (8Z,11Z,14Z,17Z)-eicosatetraenoyl-CoA + H2O → pmet_HMR_0358 in the cytosol. (arm), encoded by ACOT7 or ACOT2 or ACOT4 or ACOT1.
- 8.4175e-07 prot_O00154 [extracellular] + pmet_HMR_0358 [cytosol] → CoA [cytosol] + H+ [cytosol] + omega-3-arachidonic acid [cytosol]. (No1), encoded by ACOT7.
- 8.4175e-07 prot_P49753 [extracellular] + pmet_HMR_0358 [cytosol] → CoA [cytosol] + H+ [cytosol] + omega-3-arachidonic acid [cytosol]. (No2), encoded by ACOT2.
- 8.4175e-07 prot_Q8N9L9 [extracellular] + pmet_HMR_0358 [cytosol] → CoA [cytosol] + H+ [cytosol] + omega-3-arachidonic acid [cytosol]. (No3), encoded by ACOT4.
- 8.4175e-07 prot_Q86TX2 [extracellular] + pmet_HMR_0358 [cytosol] → CoA [cytosol] + H+ [cytosol] + omega-3-arachidonic acid [cytosol]. (No4), encoded by ACOT1.
- (5Z,8Z,11Z,14Z,17Z)-eicosapentaenoyl-CoA + H2O → pmet_HMR_0362 in the cytosol. (arm), encoded by ACOT7 or ACOT2 or ACOT4 or ACOT1.
- 8.4175e-07 prot_O00154 [extracellular] + pmet_HMR_0362 [cytosol] → CoA [cytosol] + EPA [cytosol] + H+ [cytosol]. (No1), encoded by ACOT7.
- 8.4175e-07 prot_P49753 [extracellular] + pmet_HMR_0362 [cytosol] → CoA [cytosol] + EPA [cytosol] + H+ [cytosol]. (No2), encoded by ACOT2.
- 8.4175e-07 prot_Q8N9L9 [extracellular] + pmet_HMR_0362 [cytosol] → CoA [cytosol] + EPA [cytosol] + H+ [cytosol]. (No3), encoded by ACOT4.
- 8.4175e-07 prot_Q86TX2 [extracellular] + pmet_HMR_0362 [cytosol] → CoA [cytosol] + EPA [cytosol] + H+ [cytosol]. (No4), encoded by ACOT1.
- (7Z,10Z,13Z,16Z,19Z)-docosapentaenoyl-CoA + H2O → pmet_HMR_0366 in the cytosol. (arm), encoded by ACOT7 or ACOT2 or ACOT4 or ACOT1.
- 8.4175e-07 prot_O00154 [extracellular] + pmet_HMR_0366 [cytosol] → CoA [cytosol] + DPA [cytosol] + H+ [cytosol]. (No1), encoded by ACOT7.
- 8.4175e-07 prot_P49753 [extracellular] + pmet_HMR_0366 [cytosol] → CoA [cytosol] + DPA [cytosol] + H+ [cytosol]. (No2), encoded by ACOT2.
- 8.4175e-07 prot_Q8N9L9 [extracellular] + pmet_HMR_0366 [cytosol] → CoA [cytosol] + DPA [cytosol] + H+ [cytosol]. (No3), encoded by ACOT4.
- 8.4175e-07 prot_Q86TX2 [extracellular] + pmet_HMR_0366 [cytosol] → CoA [cytosol] + DPA [cytosol] + H+ [cytosol]. (No4), encoded by ACOT1.
- (9Z,12Z,15Z,18Z,21Z)-tetracosapentaenoyl-CoA + H2O → pmet_HMR_0370 in the cytosol. (arm), encoded by ACOT7 or ACOT2 or ACOT4 or ACOT1.
- 8.4175e-07 prot_O00154 [extracellular] + pmet_HMR_0370 [cytosol] → (9Z,12Z,15Z,18Z,21Z)-TPA [cytosol] + CoA [cytosol] + H+ [cytosol]. (No1), encoded by ACOT7.
- 8.4175e-07 prot_P49753 [extracellular] + pmet_HMR_0370 [cytosol] → (9Z,12Z,15Z,18Z,21Z)-TPA [cytosol] + CoA [cytosol] + H+ [cytosol]. (No2), encoded by ACOT2.
- 8.4175e-07 prot_Q8N9L9 [extracellular] + pmet_HMR_0370 [cytosol] → (9Z,12Z,15Z,18Z,21Z)-TPA [cytosol] + CoA [cytosol] + H+ [cytosol]. (No3), encoded by ACOT4.
- 8.4175e-07 prot_Q86TX2 [extracellular] + pmet_HMR_0370 [cytosol] → (9Z,12Z,15Z,18Z,21Z)-TPA [cytosol] + CoA [cytosol] + H+ [cytosol]. (No4), encoded by ACOT1.
- (6Z,9Z,12Z,15Z,18Z,21Z)-tetracosahexaenoyl-CoA + H2O → pmet_HMR_0374 in the cytosol. (arm), encoded by ACOT7 or ACOT2 or ACOT4 or ACOT1.
- 8.4175e-07 prot_O00154 [extracellular] + pmet_HMR_0374 [cytosol] → (6Z,9Z,12Z,15Z,18Z,21Z)-THA [cytosol] + CoA [cytosol] + H+ [cytosol]. (No1), encoded by ACOT7.
- 8.4175e-07 prot_P49753 [extracellular] + pmet_HMR_0374 [cytosol] → (6Z,9Z,12Z,15Z,18Z,21Z)-THA [cytosol] + CoA [cytosol] + H+ [cytosol]. (No2), encoded by ACOT2.
- 8.4175e-07 prot_Q8N9L9 [extracellular] + pmet_HMR_0374 [cytosol] → (6Z,9Z,12Z,15Z,18Z,21Z)-THA [cytosol] + CoA [cytosol] + H+ [cytosol]. (No3), encoded by ACOT4.
- 8.4175e-07 prot_Q86TX2 [extracellular] + pmet_HMR_0374 [cytosol] → (6Z,9Z,12Z,15Z,18Z,21Z)-THA [cytosol] + CoA [cytosol] + H+ [cytosol]. (No4), encoded by ACOT1.
- (4Z,7Z,10Z,13Z,16Z,19Z)-docosahexaenoyl-CoA + H2O → pmet_HMR_0378 in the cytosol. (arm), encoded by ACOT7 or ACOT2 or ACOT4 or ACOT1.
- 8.4175e-07 prot_O00154 [extracellular] + pmet_HMR_0378 [cytosol] → CoA [cytosol] + DHA [cytosol] + H+ [cytosol]. (No1), encoded by ACOT7.
- 8.4175e-07 prot_P49753 [extracellular] + pmet_HMR_0378 [cytosol] → CoA [cytosol] + DHA [cytosol] + H+ [cytosol]. (No2), encoded by ACOT2.
- 8.4175e-07 prot_Q8N9L9 [extracellular] + pmet_HMR_0378 [cytosol] → CoA [cytosol] + DHA [cytosol] + H+ [cytosol]. (No3), encoded by ACOT4.
- 8.4175e-07 prot_Q86TX2 [extracellular] + pmet_HMR_0378 [cytosol] → CoA [cytosol] + DHA [cytosol] + H+ [cytosol]. (No4), encoded by ACOT1.
- (11Z,14Z,17Z)-eicosatrienoyl-CoA + H2O → pmet_HMR_0382 in the cytosol. (arm), encoded by ACOT7 or ACOT2 or ACOT4 or ACOT1.
- 8.4175e-07 prot_O00154 [extracellular] + pmet_HMR_0382 [cytosol] → (11Z,14Z,17Z)-eicosatrienoic acid [cytosol] + CoA [cytosol] + H+ [cytosol]. (No1), encoded by ACOT7.
- 8.4175e-07 prot_P49753 [extracellular] + pmet_HMR_0382 [cytosol] → (11Z,14Z,17Z)-eicosatrienoic acid [cytosol] + CoA [cytosol] + H+ [cytosol]. (No2), encoded by ACOT2.
- 8.4175e-07 prot_Q8N9L9 [extracellular] + pmet_HMR_0382 [cytosol] → (11Z,14Z,17Z)-eicosatrienoic acid [cytosol] + CoA [cytosol] + H+ [cytosol]. (No3), encoded by ACOT4.
- 8.4175e-07 prot_Q86TX2 [extracellular] + pmet_HMR_0382 [cytosol] → (11Z,14Z,17Z)-eicosatrienoic acid [cytosol] + CoA [cytosol] + H+ [cytosol]. (No4), encoded by ACOT1.
- 13,16,19-docosatrienoyl-CoA + H2O → pmet_HMR_0386 in the cytosol. (arm), encoded by ACOT7 or ACOT2 or ACOT4 or ACOT1.
- 8.4175e-07 prot_O00154 [extracellular] + pmet_HMR_0386 [cytosol] → 13,16,19-docosatrienoic acid [cytosol] + CoA [cytosol] + H+ [cytosol]. (No1), encoded by ACOT7.
- 8.4175e-07 prot_P49753 [extracellular] + pmet_HMR_0386 [cytosol] → 13,16,19-docosatrienoic acid [cytosol] + CoA [cytosol] + H+ [cytosol]. (No2), encoded by ACOT2.
- 8.4175e-07 prot_Q8N9L9 [extracellular] + pmet_HMR_0386 [cytosol] → 13,16,19-docosatrienoic acid [cytosol] + CoA [cytosol] + H+ [cytosol]. (No3), encoded by ACOT4.
- 8.4175e-07 prot_Q86TX2 [extracellular] + pmet_HMR_0386 [cytosol] → 13,16,19-docosatrienoic acid [cytosol] + CoA [cytosol] + H+ [cytosol]. (No4), encoded by ACOT1.
- 10,13,16,19-docosatetraenoyl-CoA + H2O → pmet_HMR_0390 in the cytosol. (arm), encoded by ACOT7 or ACOT2 or ACOT4 or ACOT1.
- 8.4175e-07 prot_O00154 [extracellular] + pmet_HMR_0390 [cytosol] → 10,13,16,19-docosatetraenoic acid [cytosol] + CoA [cytosol] + H+ [cytosol]. (No1), encoded by ACOT7.
- 8.4175e-07 prot_P49753 [extracellular] + pmet_HMR_0390 [cytosol] → 10,13,16,19-docosatetraenoic acid [cytosol] + CoA [cytosol] + H+ [cytosol]. (No2), encoded by ACOT2.
- 8.4175e-07 prot_Q8N9L9 [extracellular] + pmet_HMR_0390 [cytosol] → 10,13,16,19-docosatetraenoic acid [cytosol] + CoA [cytosol] + H+ [cytosol]. (No3), encoded by ACOT4.
- 8.4175e-07 prot_Q86TX2 [extracellular] + pmet_HMR_0390 [cytosol] → 10,13,16,19-docosatetraenoic acid [cytosol] + CoA [cytosol] + H+ [cytosol]. (No4), encoded by ACOT1.
- 12,15,18,21-tetracosatetraenoyl-CoA + H2O → pmet_HMR_0394 in the cytosol. (arm), encoded by ACOT7 or ACOT2 or ACOT4 or ACOT1.
- 8.4175e-07 prot_O00154 [extracellular] + pmet_HMR_0394 [cytosol] → 12,15,18,21-tetracosatetraenoic acid [cytosol] + CoA [cytosol] + H+ [cytosol]. (No1), encoded by ACOT7.
- 8.4175e-07 prot_P49753 [extracellular] + pmet_HMR_0394 [cytosol] → 12,15,18,21-tetracosatetraenoic acid [cytosol] + CoA [cytosol] + H+ [cytosol]. (No2), encoded by ACOT2.
- 8.4175e-07 prot_Q8N9L9 [extracellular] + pmet_HMR_0394 [cytosol] → 12,15,18,21-tetracosatetraenoic acid [cytosol] + CoA [cytosol] + H+ [cytosol]. (No3), encoded by ACOT4.
- 8.4175e-07 prot_Q86TX2 [extracellular] + pmet_HMR_0394 [cytosol] → 12,15,18,21-tetracosatetraenoic acid [cytosol] + CoA [cytosol] + H+ [cytosol]. (No4), encoded by ACOT1.
- H2O + linoleoyl-CoA → pmet_HMR_0398 in the cytosol. (arm), encoded by ACOT7 or ACOT2 or ACOT4 or ACOT1.
- 8.4175e-07 prot_O00154 [extracellular] + pmet_HMR_0398 [cytosol] → CoA [cytosol] + H+ [cytosol] + linoleate [cytosol]. (No1), encoded by ACOT7.
- 8.4175e-07 prot_P49753 [extracellular] + pmet_HMR_0398 [cytosol] → CoA [cytosol] + H+ [cytosol] + linoleate [cytosol]. (No2), encoded by ACOT2.
- 8.4175e-07 prot_Q8N9L9 [extracellular] + pmet_HMR_0398 [cytosol] → CoA [cytosol] + H+ [cytosol] + linoleate [cytosol]. (No3), encoded by ACOT4.
- 8.4175e-07 prot_Q86TX2 [extracellular] + pmet_HMR_0398 [cytosol] → CoA [cytosol] + H+ [cytosol] + linoleate [cytosol]. (No4), encoded by ACOT1.
- gamma-linolenoyl-CoA + H2O → pmet_HMR_0402 in the cytosol. (arm), encoded by ACOT7 or ACOT2 or ACOT4 or ACOT1.
- 8.4175e-07 prot_O00154 [extracellular] + pmet_HMR_0402 [cytosol] → CoA [cytosol] + gamma-linolenate [cytosol] + H+ [cytosol]. (No1), encoded by ACOT7.
- 8.4175e-07 prot_P49753 [extracellular] + pmet_HMR_0402 [cytosol] → CoA [cytosol] + gamma-linolenate [cytosol] + H+ [cytosol]. (No2), encoded by ACOT2.
- 8.4175e-07 prot_Q8N9L9 [extracellular] + pmet_HMR_0402 [cytosol] → CoA [cytosol] + gamma-linolenate [cytosol] + H+ [cytosol]. (No3), encoded by ACOT4.
- 8.4175e-07 prot_Q86TX2 [extracellular] + pmet_HMR_0402 [cytosol] → CoA [cytosol] + gamma-linolenate [cytosol] + H+ [cytosol]. (No4), encoded by ACOT1.
- dihomo-gamma-linolenoyl-CoA + H2O → pmet_HMR_0406 in the cytosol. (arm), encoded by ACOT7 or ACOT2 or ACOT4 or ACOT1.
- 8.4175e-07 prot_O00154 [extracellular] + pmet_HMR_0406 [cytosol] → CoA [cytosol] + dihomo-gamma-linolenate [cytosol] + H+ [cytosol]. (No1), encoded by ACOT7.
- 8.4175e-07 prot_P49753 [extracellular] + pmet_HMR_0406 [cytosol] → CoA [cytosol] + dihomo-gamma-linolenate [cytosol] + H+ [cytosol]. (No2), encoded by ACOT2.
- 8.4175e-07 prot_Q8N9L9 [extracellular] + pmet_HMR_0406 [cytosol] → CoA [cytosol] + dihomo-gamma-linolenate [cytosol] + H+ [cytosol]. (No3), encoded by ACOT4.
- 8.4175e-07 prot_Q86TX2 [extracellular] + pmet_HMR_0406 [cytosol] → CoA [cytosol] + dihomo-gamma-linolenate [cytosol] + H+ [cytosol]. (No4), encoded by ACOT1.
- arachidonyl-CoA + H2O → pmet_HMR_0410 in the cytosol. (arm), encoded by ACOT7 or ACOT2 or ACOT4 or ACOT1.
- 8.4175e-07 prot_O00154 [extracellular] + pmet_HMR_0410 [cytosol] → arachidonate [cytosol] + CoA [cytosol] + H+ [cytosol]. (No1), encoded by ACOT7.
- 8.4175e-07 prot_P49753 [extracellular] + pmet_HMR_0410 [cytosol] → arachidonate [cytosol] + CoA [cytosol] + H+ [cytosol]. (No2), encoded by ACOT2.
- 8.4175e-07 prot_Q8N9L9 [extracellular] + pmet_HMR_0410 [cytosol] → arachidonate [cytosol] + CoA [cytosol] + H+ [cytosol]. (No3), encoded by ACOT4.
- 8.4175e-07 prot_Q86TX2 [extracellular] + pmet_HMR_0410 [cytosol] → arachidonate [cytosol] + CoA [cytosol] + H+ [cytosol]. (No4), encoded by ACOT1.
- (7Z,10Z,13Z,16Z)-docosatetraenoyl-CoA + H2O → pmet_HMR_0414 in the cytosol. (arm), encoded by ACOT7 or ACOT2 or ACOT4 or ACOT1.
- 8.4175e-07 prot_O00154 [extracellular] + pmet_HMR_0414 [cytosol] → adrenic acid [cytosol] + CoA [cytosol] + H+ [cytosol]. (No1), encoded by ACOT7.
- 8.4175e-07 prot_P49753 [extracellular] + pmet_HMR_0414 [cytosol] → adrenic acid [cytosol] + CoA [cytosol] + H+ [cytosol]. (No2), encoded by ACOT2.
- 8.4175e-07 prot_Q8N9L9 [extracellular] + pmet_HMR_0414 [cytosol] → adrenic acid [cytosol] + CoA [cytosol] + H+ [cytosol]. (No3), encoded by ACOT4.
- 8.4175e-07 prot_Q86TX2 [extracellular] + pmet_HMR_0414 [cytosol] → adrenic acid [cytosol] + CoA [cytosol] + H+ [cytosol]. (No4), encoded by ACOT1.
- (9Z,12Z,15Z,18Z)-tetracosatetraenoyl-CoA + H2O → pmet_HMR_0418 in the cytosol. (arm), encoded by ACOT7 or ACOT2 or ACOT4 or ACOT1.
- 8.4175e-07 prot_O00154 [extracellular] + pmet_HMR_0418 [cytosol] → (9Z,12Z,15Z,18Z)-TTA [cytosol] + CoA [cytosol] + H+ [cytosol]. (No1), encoded by ACOT7.
- 8.4175e-07 prot_P49753 [extracellular] + pmet_HMR_0418 [cytosol] → (9Z,12Z,15Z,18Z)-TTA [cytosol] + CoA [cytosol] + H+ [cytosol]. (No2), encoded by ACOT2.
- 8.4175e-07 prot_Q8N9L9 [extracellular] + pmet_HMR_0418 [cytosol] → (9Z,12Z,15Z,18Z)-TTA [cytosol] + CoA [cytosol] + H+ [cytosol]. (No3), encoded by ACOT4.
- 8.4175e-07 prot_Q86TX2 [extracellular] + pmet_HMR_0418 [cytosol] → (9Z,12Z,15Z,18Z)-TTA [cytosol] + CoA [cytosol] + H+ [cytosol]. (No4), encoded by ACOT1.
- (6Z,9Z,12Z,15Z,18Z)-tetracosapentaenoyl-CoA + H2O → pmet_HMR_0422 in the cytosol. (arm), encoded by ACOT7 or ACOT2 or ACOT4 or ACOT1.
- 8.4175e-07 prot_O00154 [extracellular] + pmet_HMR_0422 [cytosol] → (6Z,9Z,12Z,15Z,18Z)-TPA [cytosol] + CoA [cytosol] + H+ [cytosol]. (No1), encoded by ACOT7.
- 8.4175e-07 prot_P49753 [extracellular] + pmet_HMR_0422 [cytosol] → (6Z,9Z,12Z,15Z,18Z)-TPA [cytosol] + CoA [cytosol] + H+ [cytosol]. (No2), encoded by ACOT2.
- 8.4175e-07 prot_Q8N9L9 [extracellular] + pmet_HMR_0422 [cytosol] → (6Z,9Z,12Z,15Z,18Z)-TPA [cytosol] + CoA [cytosol] + H+ [cytosol]. (No3), encoded by ACOT4.
- 8.4175e-07 prot_Q86TX2 [extracellular] + pmet_HMR_0422 [cytosol] → (6Z,9Z,12Z,15Z,18Z)-TPA [cytosol] + CoA [cytosol] + H+ [cytosol]. (No4), encoded by ACOT1.
- (4Z,7Z,10Z,13Z,16Z)-docosapentaenoyl-CoA + H2O → pmet_HMR_0426 in the cytosol. (arm), encoded by ACOT7 or ACOT2 or ACOT4 or ACOT1.
- 8.4175e-07 prot_O00154 [extracellular] + pmet_HMR_0426 [cytosol] → (4Z,7Z,10Z,13Z,16Z)-DPA [cytosol] + CoA [cytosol] + H+ [cytosol]. (No1), encoded by ACOT7.
- 8.4175e-07 prot_P49753 [extracellular] + pmet_HMR_0426 [cytosol] → (4Z,7Z,10Z,13Z,16Z)-DPA [cytosol] + CoA [cytosol] + H+ [cytosol]. (No2), encoded by ACOT2.
- 8.4175e-07 prot_Q8N9L9 [extracellular] + pmet_HMR_0426 [cytosol] → (4Z,7Z,10Z,13Z,16Z)-DPA [cytosol] + CoA [cytosol] + H+ [cytosol]. (No3), encoded by ACOT4.
- 8.4175e-07 prot_Q86TX2 [extracellular] + pmet_HMR_0426 [cytosol] → (4Z,7Z,10Z,13Z,16Z)-DPA [cytosol] + CoA [cytosol] + H+ [cytosol]. (No4), encoded by ACOT1.
- (11Z,14Z)-eicosadienoyl-CoA + H2O → pmet_HMR_0430 in the cytosol. (arm), encoded by ACOT7 or ACOT2 or ACOT4 or ACOT1.
- 8.4175e-07 prot_O00154 [extracellular] + pmet_HMR_0430 [cytosol] → (11Z,14Z)-eicosadienoic acid [cytosol] + CoA [cytosol] + H+ [cytosol]. (No1), encoded by ACOT7.
- 8.4175e-07 prot_P49753 [extracellular] + pmet_HMR_0430 [cytosol] → (11Z,14Z)-eicosadienoic acid [cytosol] + CoA [cytosol] + H+ [cytosol]. (No2), encoded by ACOT2.
- 8.4175e-07 prot_Q8N9L9 [extracellular] + pmet_HMR_0430 [cytosol] → (11Z,14Z)-eicosadienoic acid [cytosol] + CoA [cytosol] + H+ [cytosol]. (No3), encoded by ACOT4.
- 8.4175e-07 prot_Q86TX2 [extracellular] + pmet_HMR_0430 [cytosol] → (11Z,14Z)-eicosadienoic acid [cytosol] + CoA [cytosol] + H+ [cytosol]. (No4), encoded by ACOT1.
- (13Z,16Z)-docosadienoyl-CoA + H2O → pmet_HMR_0434 in the cytosol. (arm), encoded by ACOT7 or ACOT2 or ACOT4 or ACOT1.
- 8.4175e-07 prot_O00154 [extracellular] + pmet_HMR_0434 [cytosol] → (13Z,16Z)-docosadienoic acid [cytosol] + CoA [cytosol] + H+ [cytosol]. (No1), encoded by ACOT7.
- 8.4175e-07 prot_P49753 [extracellular] + pmet_HMR_0434 [cytosol] → (13Z,16Z)-docosadienoic acid [cytosol] + CoA [cytosol] + H+ [cytosol]. (No2), encoded by ACOT2.
- 8.4175e-07 prot_Q8N9L9 [extracellular] + pmet_HMR_0434 [cytosol] → (13Z,16Z)-docosadienoic acid [cytosol] + CoA [cytosol] + H+ [cytosol]. (No3), encoded by ACOT4.
- 8.4175e-07 prot_Q86TX2 [extracellular] + pmet_HMR_0434 [cytosol] → (13Z,16Z)-docosadienoic acid [cytosol] + CoA [cytosol] + H+ [cytosol]. (No4), encoded by ACOT1.
- 10,13,16-docosatrienoyl-CoA + H2O → pmet_HMR_0438 in the cytosol. (arm), encoded by ACOT7 or ACOT2 or ACOT4 or ACOT1.
- 8.4175e-07 prot_O00154 [extracellular] + pmet_HMR_0438 [cytosol] → 10,13,16-docosatriynoic acid [cytosol] + CoA [cytosol] + H+ [cytosol]. (No1), encoded by ACOT7.
- 8.4175e-07 prot_P49753 [extracellular] + pmet_HMR_0438 [cytosol] → 10,13,16-docosatriynoic acid [cytosol] + CoA [cytosol] + H+ [cytosol]. (No2), encoded by ACOT2.
- 8.4175e-07 prot_Q8N9L9 [extracellular] + pmet_HMR_0438 [cytosol] → 10,13,16-docosatriynoic acid [cytosol] + CoA [cytosol] + H+ [cytosol]. (No3), encoded by ACOT4.
- 8.4175e-07 prot_Q86TX2 [extracellular] + pmet_HMR_0438 [cytosol] → 10,13,16-docosatriynoic acid [cytosol] + CoA [cytosol] + H+ [cytosol]. (No4), encoded by ACOT1.
- acetyl-CoA [peroxisome] + H2O [peroxisome] + 0.005144 prot_O14734 [extracellular] → acetate [peroxisome] + CoA [peroxisome] + H+ [peroxisome]. (No1), encoded by ACOT8.